# Biosynthesis of amino acids - Enterobacter sp. FY-07
KEGG pathway enf01230
Organism: Enterobacter sp. FY-07 (Prokaryotes > Bacteria > Enterobacteria > Enterobacter)
Derived from the reference map by orthology, which does not show that the pathway is active here.
Class: Pathway map

Valine/isoleucine biosynthesis, pyruvate => valine / 2-oxobutanoate => isoleucine (module M00019, complete in this genome):
Step 1: Pyruvate => (S)-2-Acetolactate. (S)-2-Acetolactate + CO2 <=> 2 Pyruvate (R00226, EC 2.2.1.6). Catalysed by acetolactate synthase I/II/III large subunit: AKI40_0023, AKI40_0779, ilvI (AKI40_4204), ilvG (AKI40_4818); acetolactate synthase I/III small subunit: AKI40_0024, ilvH (AKI40_4203); acetolactate synthase II small subunit: AKI40_4817.
Step 2: (S)-2-Acetolactate <=> 3-Hydroxy-3-methyl-2-oxobutanoic acid (R05071, EC 1.1.1.86). Catalysed by ketol-acid reductoisomerase: ilvC (AKI40_4812).
Step 3: 3-Hydroxy-3-methyl-2-oxobutanoic acid => (R)-2,3-Dihydroxy-3-methylbutanoate. (R)-2,3-Dihydroxy-3-methylbutanoate + NADP+ <=> 3-Hydroxy-3-methyl-2-oxobutanoic acid + NADPH + H+ (R04440, EC 1.1.1.86). Catalysed by ketol-acid reductoisomerase: ilvC.
- Alternative to steps 2-3: (S)-2-Acetolactate => (R)-2,3-Dihydroxy-3-methylbutanoate. (R)-2,3-Dihydroxy-3-methylbutanoate + NADP+ <=> (S)-2-Acetolactate + NADPH + H+ (R04439, EC 1.1.1.86). Catalysed by ketol-acid reductoisomerase: ilvC.
Step 4: (R)-2,3-Dihydroxy-3-methylbutanoate => 3-Methyl-2-oxobutanoic acid. (R)-2,3-Dihydroxy-3-methylbutanoate <=> 3-Methyl-2-oxobutanoic acid + H2O (R04441, EC 4.2.1.9). Catalysed by dihydroxy-acid dehydratase: AKI40_4815.
Step 5: 3-Methyl-2-oxobutanoic acid <=> L-Valine. L-Valine + 2-Oxoglutarate <=> 3-Methyl-2-oxobutanoic acid + L-Glutamate (R01214, EC 2.6.1.42). Catalysed by branched-chain amino acid aminotransferase: ilvE (AKI40_4816).
Step 6: New starting compound: 2-Oxobutanoate => (S)-2-Aceto-2-hydroxybutanoate. Pyruvate + 2-Oxobutanoate <=> (S)-2-Aceto-2-hydroxybutanoate + CO2 (R08648, EC 2.2.1.6). Catalysed by acetolactate synthase I/II/III large subunit: AKI40_0023, AKI40_0779, ilvI, ilvG; acetolactate synthase I/III small subunit: AKI40_0024, ilvH; acetolactate synthase II small subunit: AKI40_4817.
Step 7: (S)-2-Aceto-2-hydroxybutanoate <=> (R)-3-Hydroxy-3-methyl-2-oxopentanoate (R05069, EC 1.1.1.86). Catalysed by ketol-acid reductoisomerase: ilvC.
Step 8: (R)-3-Hydroxy-3-methyl-2-oxopentanoate => (R)-2,3-Dihydroxy-3-methylpentanoate. (R)-2,3-Dihydroxy-3-methylpentanoate + NADP+ <=> (R)-3-Hydroxy-3-methyl-2-oxopentanoate + NADPH + H+ (R05068, EC 1.1.1.86). Catalysed by ketol-acid reductoisomerase: ilvC.
Step 9: (R)-2,3-Dihydroxy-3-methylpentanoate => (S)-3-Methyl-2-oxopentanoic acid. (R)-2,3-Dihydroxy-3-methylpentanoate <=> (S)-3-Methyl-2-oxopentanoic acid + H2O (R05070, EC 4.2.1.9). Catalysed by dihydroxy-acid dehydratase: AKI40_4815.
Step 10: (S)-3-Methyl-2-oxopentanoic acid <=> L-Isoleucine. L-Isoleucine + 2-Oxoglutarate <=> (S)-3-Methyl-2-oxopentanoic acid + L-Glutamate (R02199, EC 2.6.1.42). Catalysed by branched-chain amino acid aminotransferase: ilvE.

Lysine biosynthesis, succinyl-DAP pathway, aspartate => lysine (module M00016, complete in this genome):
Step 1: L-Aspartate => 4-Phospho-L-aspartate. ATP + L-Aspartate <=> ADP + 4-Phospho-L-aspartate (R00480, EC 2.7.2.4). Catalysed by aspartate kinase: AKI40_3066, AKI40_4683; bifunctional aspartokinase / homoserine dehydrogenase 1: thrA (AKI40_4265); bifunctional aspartokinase / homoserine dehydrogenase 2: AKI40_4842.
Step 2: 4-Phospho-L-aspartate => L-Aspartate 4-semialdehyde. L-Aspartate 4-semialdehyde + Orthophosphate + NADP+ <=> 4-Phospho-L-aspartate + NADPH + H+ (R02291, EC 1.2.1.11). Catalysed by aspartate-semialdehyde dehydrogenase: AKI40_0375.
Step 3: L-Aspartate 4-semialdehyde => (2S,4S)-4-Hydroxy-2,3,4,5-tetrahydrodipicolinate. L-Aspartate 4-semialdehyde + Pyruvate <=> (2S,4S)-4-Hydroxy-2,3,4,5-tetrahydrodipicolinate + H2O (R10147, EC 4.3.3.7). Catalysed by 4-hydroxy-tetrahydrodipicolinate synthase: AKI40_0062, AKI40_1393, AKI40_3005.
Step 4: (2S,4S)-4-Hydroxy-2,3,4,5-tetrahydrodipicolinate => 2,3,4,5-Tetrahydrodipicolinate. 2,3,4,5-Tetrahydrodipicolinate + NAD+ + H2O <=> (2S,4S)-4-Hydroxy-2,3,4,5-tetrahydrodipicolinate + NADH + H+ (R04198, EC 1.17.1.8). Catalysed by 4-hydroxy-tetrahydrodipicolinate reductase: dapB (AKI40_4240). Alternatively: 2,3,4,5-Tetrahydrodipicolinate + NADP+ + H2O <=> (2S,4S)-4-Hydroxy-2,3,4,5-tetrahydrodipicolinate + NADPH + H+ (R04199, EC 1.17.1.8). Catalysed by 4-hydroxy-tetrahydrodipicolinate reductase: dapB.
Step 5: 2,3,4,5-Tetrahydrodipicolinate => N-Succinyl-2-L-amino-6-oxoheptanedioate. Succinyl-CoA + 2,3,4,5-Tetrahydrodipicolinate + H2O <=> CoA + N-Succinyl-2-L-amino-6-oxoheptanedioate (R04365, EC 2.3.1.117). Catalysed by 2,3,4,5-tetrahydropyridine-2,6-dicarboxylate N-succinyltransferase: AKI40_4125.
Step 6: N-Succinyl-2-L-amino-6-oxoheptanedioate => N-Succinyl-LL-2,6-diaminoheptanedioate. N-Succinyl-LL-2,6-diaminoheptanedioate + 2-Oxoglutarate <=> N-Succinyl-2-L-amino-6-oxoheptanedioate + L-Glutamate (R04475, EC 2.6.1.17). Catalysed by acetylornithine/N-succinyldiaminopimelate aminotransferase: AKI40_0427.
Step 7: N-Succinyl-LL-2,6-diaminoheptanedioate => LL-2,6-Diaminoheptanedioate. N-Succinyl-LL-2,6-diaminoheptanedioate + H2O <=> Succinate + LL-2,6-Diaminoheptanedioate (R02734, EC 3.5.1.18). Catalysed by succinyl-diaminopimelate desuccinylase: AKI40_1401.
Step 8: LL-2,6-Diaminoheptanedioate <=> meso-2,6-Diaminoheptanedioate (R02735, EC 5.1.1.7). Catalysed by diaminopimelate epimerase: dapF (AKI40_4786).
Step 9: meso-2,6-Diaminoheptanedioate => L-Lysine. meso-2,6-Diaminoheptanedioate <=> L-Lysine + CO2 (R00451, EC 4.1.1.20). Catalysed by diaminopimelate decarboxylase: AKI40_0919.

Methionine biosynthesis, aspartate => homoserine => methionine (module M00017, complete in this genome):
Step 1: L-Aspartate => 4-Phospho-L-aspartate. Reaction R00480 (AKI40_3066, AKI40_4683, thrA, AKI40_4842), as in step 1 of module M00016.
Step 2: 4-Phospho-L-aspartate => L-Aspartate 4-semialdehyde. Reaction R02291 (AKI40_0375), as in step 2 of module M00016.
Step 3: L-Aspartate 4-semialdehyde => L-Homoserine. L-Homoserine + NAD+ <=> L-Aspartate 4-semialdehyde + NADH + H+ (R01773, EC 1.1.1.3). Catalysed by bifunctional aspartokinase / homoserine dehydrogenase 1: thrA; bifunctional aspartokinase / homoserine dehydrogenase 2: AKI40_4842. Alternatively: L-Homoserine + NADP+ <=> L-Aspartate 4-semialdehyde + NADPH + H+ (R01775, EC 1.1.1.3). Catalysed by bifunctional aspartokinase / homoserine dehydrogenase 1: thrA; bifunctional aspartokinase / homoserine dehydrogenase 2: AKI40_4842.
Step 4: L-Homoserine => O-Succinyl-L-homoserine. Succinyl-CoA + L-Homoserine <=> CoA + O-Succinyl-L-homoserine (R01777, EC 2.3.1.46). Catalysed by homoserine O-acetyltransferase/O-succinyltransferase: AKI40_3700; homoserine O-succinyltransferase/O-acetyltransferase: AKI40_4701.
Step 5: O-Succinyl-L-homoserine => L-Cystathionine. O-Succinyl-L-homoserine + L-Cysteine <=> L-Cystathionine + Succinate (R03260, EC 2.5.1.48). Catalysed by cystathionine gamma-synthase: AKI40_4843.
Step 6: From the product of step 3: L-Homoserine => O-Phospho-L-homoserine. ATP + L-Homoserine <=> ADP + O-Phospho-L-homoserine (R01771, EC 2.7.1.39). Catalysed by homoserine kinase: thrB (AKI40_4264).
Step 7: O-Phospho-L-homoserine => L-Cystathionine. Reaction R13363. No gene is listed for this step.
Step 8: L-Cystathionine => L-Homocysteine. L-Cystathionine + H2O <=> L-Homocysteine + Ammonia + Pyruvate (R01286, EC 4.4.1.13). Catalysed by cysteine-S-conjugate beta-lyase: metC (AKI40_0742).
Step 9: L-Homocysteine => L-Methionine. 5-Methyltetrahydrofolate + L-Homocysteine <=> Tetrahydrofolate + L-Methionine (R00946, EC 2.1.1.13). Catalysed by 5-methyltetrahydrofolate--homocysteine methyltransferase: AKI40_4694. Alternatively: 5-Methyltetrahydropteroyltri-L-glutamate + L-Homocysteine <=> Tetrahydropteroyltri-L-glutamate + L-Methionine (R04405, EC 2.1.1.14). Catalysed by 5-methyltetrahydropteroyltriglutamate--homocysteine methyltransferase: metE (AKI40_4767).

Histidine biosynthesis, PRPP => histidine (module M00026, complete in this genome):
Step 1: 5-Phospho-alpha-D-ribose 1-diphosphate => 1-(5-Phospho-D-ribosyl)-ATP. 1-(5-Phospho-D-ribosyl)-ATP + Diphosphate <=> ATP + 5-Phospho-alpha-D-ribose 1-diphosphate (R01071, EC 2.4.2.17). Catalysed by ATP phosphoribosyltransferase: hisG (AKI40_1776).
Step 2: 1-(5-Phospho-D-ribosyl)-ATP => Phosphoribosyl-AMP. 1-(5-Phospho-D-ribosyl)-ATP + H2O <=> Phosphoribosyl-AMP + Diphosphate (R04035, EC 3.6.1.31). Catalysed by phosphoribosyl-AMP cyclohydrolase / phosphoribosyl-ATP pyrophosphohydrolase: hisE (AKI40_1769).
Step 3: Phosphoribosyl-AMP => 5-(5-Phospho-D-ribosylaminoformimino)-1-(5-phosphoribosyl)-imidazole-4-carboxamide. Phosphoribosyl-AMP + H2O <=> 5-(5-Phospho-D-ribosylaminoformimino)-1-(5-phosphoribosyl)-imidazole-4-carboxamide (R04037, EC 3.5.4.19). Catalysed by phosphoribosyl-AMP cyclohydrolase / phosphoribosyl-ATP pyrophosphohydrolase: hisE.
Step 4: 5-(5-Phospho-D-ribosylaminoformimino)-1-(5-phosphoribosyl)-imidazole-4-carboxamide <=> N-(5'-Phospho-D-1'-ribulosylformimino)-5-amino-1-(5''-phospho-D-ribosyl)-4-imidazolecarboxamide (R04640, EC 5.3.1.16). Catalysed by phosphoribosylformimino-5-aminoimidazole carboxamide ribotide isomerase: hisA (AKI40_1771).
Step 5: N-(5'-Phospho-D-1'-ribulosylformimino)-5-amino-1-(5''-phospho-D-ribosyl)-4-imidazolecarboxamide => D-erythro-1-(Imidazol-4-yl)glycerol 3-phosphate. N-(5'-Phospho-D-1'-ribulosylformimino)-5-amino-1-(5''-phospho-D-ribosyl)-4-imidazolecarboxamide + L-Glutamine <=> D-erythro-1-(Imidazol-4-yl)glycerol 3-phosphate + 1-(5'-Phosphoribosyl)-5-amino-4-imidazolecarboxamide + L-Glutamate (R04558, EC 4.3.2.10). Catalysed by imidazole glycerol-phosphate synthase subunit HisF: hisF (AKI40_1770); imidazole glycerol-phosphate synthase subunit HisH: hisH (AKI40_1772).
Step 6: D-erythro-1-(Imidazol-4-yl)glycerol 3-phosphate => 3-(Imidazol-4-yl)-2-oxopropyl phosphate. D-erythro-1-(Imidazol-4-yl)glycerol 3-phosphate <=> 3-(Imidazol-4-yl)-2-oxopropyl phosphate + H2O (R03457, EC 4.2.1.19). Catalysed by imidazoleglycerol-phosphate dehydratase / histidinol-phosphatase: hisB (AKI40_1773).
Step 7: 3-(Imidazol-4-yl)-2-oxopropyl phosphate => L-Histidinol phosphate. L-Histidinol phosphate + 2-Oxoglutarate <=> 3-(Imidazol-4-yl)-2-oxopropyl phosphate + L-Glutamate (R03243, EC 2.6.1.9). Catalysed by histidinol-phosphate aminotransferase: hisC (AKI40_1774).
Step 8: L-Histidinol phosphate => L-Histidinol. L-Histidinol phosphate + H2O <=> L-Histidinol + Orthophosphate (R03013, EC 3.1.3.15). Catalysed by imidazoleglycerol-phosphate dehydratase / histidinol-phosphatase: hisB.
Step 9: L-Histidinol => L-Histidinal. L-Histidinol + NAD+ <=> L-Histidinal + NADH + H+ (R03012, EC 1.1.1.23). Catalysed by histidinol dehydrogenase: hisD (AKI40_1775).
Step 10: L-Histidinal => L-Histidine. L-Histidinal + H2O + NAD+ <=> L-Histidine + NADH + H+ (R01163, EC 1.1.1.23). Catalysed by histidinol dehydrogenase: hisD.

Shikimate pathway, phosphoenolpyruvate + erythrose-4P => chorismate (module M00022, complete in this genome):
Step 1: Phosphoenolpyruvate + D-Erythrose 4-phosphate => 2-Dehydro-3-deoxy-D-arabino-heptonate 7-phosphate. Phosphoenolpyruvate + D-Erythrose 4-phosphate + H2O <=> 2-Dehydro-3-deoxy-D-arabino-heptonate 7-phosphate + Orthophosphate (R01826, EC 2.5.1.54). Catalysed by 3-deoxy-7-phosphoheptulonate synthase: AKI40_1268, AKI40_2200, aroH (AKI40_2763).
Step 2: 2-Dehydro-3-deoxy-D-arabino-heptonate 7-phosphate => 3-Dehydroquinate. 2-Dehydro-3-deoxy-D-arabino-heptonate 7-phosphate <=> 3-Dehydroquinate + Orthophosphate (R03083, EC 4.2.3.4). Catalysed by 3-dehydroquinate synthase: aroB (AKI40_0412).
Step 3: 3-Dehydroquinate => 3-Dehydroshikimate. 3-Dehydroquinate <=> 3-Dehydroshikimate + H2O (R03084, EC 4.2.1.10). Catalysed by 3-dehydroquinate dehydratase I: aroD (AKI40_1899); 3-dehydroquinate dehydratase II: AKI40_0531.
Step 4: 3-Dehydroshikimate => Shikimate. Shikimate + NADP+ <=> 3-Dehydroshikimate + NADPH + H+ (R02413, EC 1.1.1.25). Catalysed by shikimate dehydrogenase: aroE (AKI40_0511).
Step 5: Shikimate => Shikimate 3-phosphate. ATP + Shikimate <=> ADP + Shikimate 3-phosphate (R02412, EC 2.7.1.71). Catalysed by shikimate kinase: aroK (AKI40_0411), AKI40_3952.
Step 6: Shikimate 3-phosphate => 5-O-(1-Carboxyvinyl)-3-phosphoshikimate. Phosphoenolpyruvate + Shikimate 3-phosphate <=> Orthophosphate + 5-O-(1-Carboxyvinyl)-3-phosphoshikimate (R03460, EC 2.5.1.19). Catalysed by 3-phosphoshikimate 1-carboxyvinyltransferase: AKI40_2393.
Step 7: 5-O-(1-Carboxyvinyl)-3-phosphoshikimate => Chorismate. 5-O-(1-Carboxyvinyl)-3-phosphoshikimate <=> Chorismate + Orthophosphate (R01714, EC 4.2.3.5). Catalysed by chorismate synthase: aroC (AKI40_1519).

Tryptophan biosynthesis, chorismate => tryptophan (module M00023, complete in this genome):
Step 1: Chorismate => Anthranilate. Chorismate + Ammonia <=> Anthranilate + Pyruvate + H2O (R00985, EC 4.1.3.27). Catalysed by anthranilate synthase component I: trpE (AKI40_3328); anthranilate synthase/phosphoribosyltransferase: trpD (AKI40_3329). Alternatively: Chorismate + L-Glutamine <=> Anthranilate + Pyruvate + L-Glutamate (R00986, EC 4.1.3.27). Catalysed by anthranilate synthase component I: trpE; anthranilate synthase/phosphoribosyltransferase: trpD.
Step 2: Anthranilate => N-(5-Phospho-D-ribosyl)anthranilate. N-(5-Phospho-D-ribosyl)anthranilate + Diphosphate <=> Anthranilate + 5-Phospho-alpha-D-ribose 1-diphosphate (R01073, EC 2.4.2.18). Catalysed by anthranilate synthase/phosphoribosyltransferase: trpD.
Step 3: N-(5-Phospho-D-ribosyl)anthranilate <=> 1-(2-Carboxyphenylamino)-1-deoxy-D-ribulose 5-phosphate (R03509, EC 5.3.1.24). Catalysed by indole-3-glycerol phosphate synthase / phosphoribosylanthranilate isomerase: AKI40_3330.
Step 4: 1-(2-Carboxyphenylamino)-1-deoxy-D-ribulose 5-phosphate => Indoleglycerol phosphate. 1-(2-Carboxyphenylamino)-1-deoxy-D-ribulose 5-phosphate <=> Indoleglycerol phosphate + CO2 + H2O (R03508, EC 4.1.1.48). Catalysed by indole-3-glycerol phosphate synthase / phosphoribosylanthranilate isomerase: AKI40_3330.
Step 5: Indoleglycerol phosphate => L-Tryptophan. L-Serine + Indoleglycerol phosphate <=> L-Tryptophan + D-Glyceraldehyde 3-phosphate + H2O (R02722, EC 4.2.1.20). Catalysed by tryptophan synthase alpha chain: AKI40_3332; tryptophan synthase beta chain: AKI40_3331.

Glycolysis, core module involving three-carbon compounds (module M00002, complete in this genome):
Step 1: Glycerone phosphate <=> D-Glyceraldehyde 3-phosphate. D-Glyceraldehyde 3-phosphate <=> Glycerone phosphate (R01015, EC 5.3.1.1). Catalysed by triosephosphate isomerase (TIM): AKI40_4862.
Step 2: D-Glyceraldehyde 3-phosphate <=> 3-Phospho-D-glyceroyl phosphate. D-Glyceraldehyde 3-phosphate + Orthophosphate + NAD+ <=> 3-Phospho-D-glyceroyl phosphate + NADH + H+ (R01061, EC 1.2.1.12). Catalysed by glyceraldehyde 3-phosphate dehydrogenase (phosphorylating): AKI40_2708, AKI40_3256, AKI40_3444.
Step 3: 3-Phospho-D-glyceroyl phosphate <=> 3-Phospho-D-glycerate. ATP + 3-Phospho-D-glycerate <=> ADP + 3-Phospho-D-glyceroyl phosphate (R01512, EC 2.7.2.3). Catalysed by phosphoglycerate kinase: AKI40_0827.
Step 4: 3-Phospho-D-glycerate <=> 2-Phospho-D-glycerate. 2-Phospho-D-glycerate <=> 3-Phospho-D-glycerate (R01518, EC 5.4.2.11, 5.4.2.12). Catalysed by 2,3-bisphosphoglycerate-dependent phosphoglycerate mutase: gpmA (AKI40_2201); 2,3-bisphosphoglycerate-independent phosphoglycerate mutase: gpmI (AKI40_0137); 2,3-bisphosphoglycerate-dependent phosphoglycerate mutase: AKI40_4275.
Step 5: 2-Phospho-D-glycerate <=> Phosphoenolpyruvate. 2-Phospho-D-glycerate <=> Phosphoenolpyruvate + H2O (R00658, EC 4.2.1.11). Catalysed by enolase 1/2/3: AKI40_4050.
Step 6: Phosphoenolpyruvate => Pyruvate. ATP + Pyruvate <=> ADP + Phosphoenolpyruvate (R00200, EC 2.7.1.40). Catalysed by pyruvate kinase: AKI40_2849, AKI40_3571.

Ornithine biosynthesis, glutamate => ornithine (module M00028, complete in this genome):
Step 1: L-Glutamate => N-Acetyl-L-glutamate. Acetyl-CoA + L-Glutamate <=> CoA + N-Acetyl-L-glutamate (R00259, EC 2.3.1.1). Catalysed by amino-acid N-acetyltransferase: AKI40_0946.
Step 2: N-Acetyl-L-glutamate => N-Acetyl-L-glutamate 5-phosphate. ATP + N-Acetyl-L-glutamate <=> ADP + N-Acetyl-L-glutamate 5-phosphate (R02649, EC 2.7.2.8). Catalysed by acetylglutamate kinase: AKI40_3667, AKI40_4833.
Step 3: N-Acetyl-L-glutamate 5-phosphate => N-Acetyl-L-glutamate 5-semialdehyde. N-Acetyl-L-glutamate 5-semialdehyde + Orthophosphate + NADP+ <=> N-Acetyl-L-glutamate 5-phosphate + NADPH + H+ (R03443, EC 1.2.1.38). Catalysed by N-acetyl-gamma-glutamyl-phosphate reductase: argC (AKI40_4834).
Step 4: N-Acetyl-L-glutamate 5-semialdehyde => N-Acetylornithine. N-Acetylornithine + 2-Oxoglutarate <=> N-Acetyl-L-glutamate 5-semialdehyde + L-Glutamate (R02283, EC 2.6.1.11). Catalysed by acetylornithine/N-succinyldiaminopimelate aminotransferase: AKI40_0427.
Step 5: N-Acetylornithine => L-Ornithine. N-Acetylornithine + H2O <=> Acetate + L-Ornithine (R00669, EC 3.5.1.16). Catalysed by acetylornithine deacetylase: AKI40_3667, argE (AKI40_4835).

Pentose phosphate pathway, non-oxidative phase, fructose-6P => ribose-5P (module M00007, complete in this genome):
Step 1: D-Fructose 6-phosphate + D-Glyceraldehyde 3-phosphate <=> D-Erythrose 4-phosphate + D-Xylulose 5-phosphate (R01067, EC 2.2.1.1). Catalysed by transketolase: tktA (AKI40_0825), AKI40_1411, AKI40_1560, AKI40_1561, AKI40_1973, AKI40_1974, AKI40_3668, AKI40_3669.
Step 2: D-Erythrose 4-phosphate + D-Fructose 6-phosphate <=> Sedoheptulose 7-phosphate + D-Glyceraldehyde 3-phosphate. Sedoheptulose 7-phosphate + D-Glyceraldehyde 3-phosphate <=> D-Erythrose 4-phosphate + D-Fructose 6-phosphate (R08575, EC 2.2.1.2). Catalysed by transaldolase: AKI40_1412, tal2 (AKI40_4259).
Step 3: Sedoheptulose 7-phosphate + D-Glyceraldehyde 3-phosphate <=> D-Ribose 5-phosphate + D-Xylulose 5-phosphate (R01641, EC 2.2.1.1). Catalysed by transketolase: tktA, AKI40_1411, AKI40_1560, AKI40_1561, AKI40_1973, AKI40_1974, AKI40_3668, AKI40_3669.
Step 4: D-Xylulose 5-phosphate <=> D-Ribulose 5-phosphate. D-Ribulose 5-phosphate <=> D-Xylulose 5-phosphate (R01529, EC 5.1.3.1). Catalysed by ribulose-phosphate 3-epimerase: AKI40_0415.
Step 5: D-Ribulose 5-phosphate <=> D-Ribose 5-phosphate. D-Ribose 5-phosphate <=> D-Ribulose 5-phosphate (R01056, EC 5.3.1.6). Catalysed by ribose 5-phosphate isomerase A: AKI40_0833.

Serine biosynthesis, glycerate-3P => serine (module M00020, complete in this genome):
Step 1: 3-Phospho-D-glycerate <=> 3-Phosphonooxypyruvate. 3-Phospho-D-glycerate + NAD+ <=> 3-Phosphonooxypyruvate + NADH + H+ (R01513, EC 1.1.1.95). Catalysed by D-3-phosphoglycerate dehydrogenase / 2-oxoglutarate reductase: serA (AKI40_0834), serA (AKI40_3071).
Step 2: 3-Phosphonooxypyruvate <=> O-Phospho-L-serine. O-Phospho-L-serine + 2-Oxoglutarate <=> 3-Phosphonooxypyruvate + L-Glutamate (R04173, EC 2.6.1.52). Catalysed by phosphoserine aminotransferase: serC (AKI40_2392).
Step 3: O-Phospho-L-serine => L-Serine. O-Phospho-L-serine + H2O <=> L-Serine + Orthophosphate (R00582, EC 3.1.3.3). Catalysed by phosphoserine phosphatase: serB (AKI40_4282).

Phenylalanine biosynthesis, chorismate => phenylpyruvate => phenylalanine (module M00024, complete in this genome):
Step 1: Chorismate <=> Prephenate (R01715, EC 5.4.99.5). Catalysed by chorismate mutase: aroQ (AKI40_1915); chorismate mutase / prephenate dehydratase: pheA (AKI40_1271); chorismate mutase / prephenate dehydrogenase: AKI40_1269.
Step 2: Prephenate => Phenylpyruvate. Prephenate <=> Phenylpyruvate + H2O + CO2 (R01373, EC 4.2.1.51). Catalysed by chorismate mutase / prephenate dehydratase: pheA.
Step 3: Phenylpyruvate => L-Phenylalanine. L-Phenylalanine + 2-Oxoglutarate <=> Phenylpyruvate + L-Glutamate (R00694, EC 2.6.1.1, 2.6.1.57, 2.6.1.9). Catalysed by aspartate aminotransferase: AKI40_2414; histidinol-phosphate aminotransferase: hisC; aromatic-amino-acid transaminase: AKI40_4651.

Tyrosine biosynthesis, chorismate => HPP => tyrosine (module M00025, complete in this genome):
Step 1: Chorismate => Prephenate. Reaction R01715 (aroQ, pheA, AKI40_1269), as in step 1 of module M00024.
Step 2: Prephenate => 3-(4-Hydroxyphenyl)pyruvate. Prephenate + NAD+ <=> 3-(4-Hydroxyphenyl)pyruvate + CO2 + NADH + H+ (R01728, EC 1.3.1.12). Catalysed by chorismate mutase / prephenate dehydrogenase: AKI40_1269.
Step 3: 3-(4-Hydroxyphenyl)pyruvate => L-Tyrosine. L-Tyrosine + 2-Oxoglutarate <=> 3-(4-Hydroxyphenyl)pyruvate + L-Glutamate (R00734, EC 2.6.1.1, 2.6.1.57, 2.6.1.9). Catalysed by aspartate aminotransferase: AKI40_2414; histidinol-phosphate aminotransferase: hisC; aromatic-amino-acid transaminase: AKI40_4651.

Citrate cycle, first carbon oxidation, oxaloacetate => 2-oxoglutarate (module M00010, complete in this genome):
Step 1: Oxaloacetate + Acetyl-CoA => Citrate. Citrate + CoA <=> Acetyl-CoA + H2O + Oxaloacetate (R00351, EC 2.3.3.1). Catalysed by citrate synthase: gltA (AKI40_2176).
Step 2: Citrate => Isocitrate. Citrate <=> cis-Aconitate + H2O (R01325, EC 4.2.1.3). Catalysed by aconitate hydratase: AKI40_3315; aconitate hydratase 2 / 2-methylisocitrate dehydratase: AKI40_4162. Then: Isocitrate <=> cis-Aconitate + H2O (R01900, EC 4.2.1.3). Catalysed by aconitate hydratase: AKI40_3315; aconitate hydratase 2 / 2-methylisocitrate dehydratase: AKI40_4162. Alternatively: Citrate <=> Isocitrate (R01324, EC 4.2.1.3). Catalysed by aconitate hydratase: AKI40_3315; aconitate hydratase 2 / 2-methylisocitrate dehydratase: AKI40_4162.
Step 3: Isocitrate => 2-Oxoglutarate. Isocitrate + NADP+ <=> Oxalosuccinate + NADPH + H+ (R01899, EC 1.1.1.42). Catalysed by isocitrate dehydrogenase: AKI40_2659. Then: Oxalosuccinate <=> 2-Oxoglutarate + CO2 (R00268, EC 1.1.1.42). Catalysed by isocitrate dehydrogenase: AKI40_2659. Alternatively: Isocitrate + NADP+ <=> 2-Oxoglutarate + CO2 + NADPH + H+ (R00267, EC 1.1.1.42). Catalysed by isocitrate dehydrogenase: AKI40_2659.

Proline biosynthesis, glutamate => proline (module M00015, complete in this genome):
Step 1: L-Glutamate => L-Glutamyl 5-phosphate. ATP + L-Glutamate <=> ADP + L-Glutamyl 5-phosphate (R00239, EC 2.7.2.11). Catalysed by glutamate 5-kinase: AKI40_4012.
Step 2: L-Glutamyl 5-phosphate => L-Glutamate 5-semialdehyde. L-Glutamate 5-semialdehyde + Orthophosphate + NADP+ <=> L-Glutamyl 5-phosphate + NADPH + H+ (R03313, EC 1.2.1.41). Catalysed by glutamate-5-semialdehyde dehydrogenase: proA (AKI40_4011).
Step 3: L-Glutamate 5-semialdehyde => (S)-1-Pyrroline-5-carboxylate. L-Glutamate 5-semialdehyde <=> (S)-1-Pyrroline-5-carboxylate + H2O (R03314). Non-enzymatic.
Step 4: (S)-1-Pyrroline-5-carboxylate => L-Proline. L-Proline + NADP+ <=> (S)-1-Pyrroline-5-carboxylate + NADPH + H+ (R01251, EC 1.5.1.2). Catalysed by pyrroline-5-carboxylate reductase: proC (AKI40_3954).

Arginine biosynthesis, ornithine => arginine (module M00844, complete in this genome):
Step 1: Carbamoyl phosphate + L-Ornithine => L-Citrulline. Carbamoyl phosphate + L-Ornithine <=> Orthophosphate + L-Citrulline (R01398, EC 2.1.3.3). Catalysed by ornithine carbamoyltransferase: argI (AKI40_4439), AKI40_4443.
Step 2: L-Citrulline + L-Aspartate => N-(L-Arginino)succinate. ATP + L-Citrulline + L-Aspartate <=> AMP + Diphosphate + N-(L-Arginino)succinate (R01954, EC 6.3.4.5). Catalysed by argininosuccinate synthase: AKI40_0604.
Step 3: N-(L-Arginino)succinate => L-Arginine + Fumarate. N-(L-Arginino)succinate <=> Fumarate + L-Arginine (R01086, EC 4.3.2.1). Catalysed by argininosuccinate lyase: AKI40_4832.

Cysteine biosynthesis, serine => cysteine (module M00021, complete in this genome):
Step 1: L-Serine => O-Acetyl-L-serine. L-Serine + Acetyl-CoA <=> O-Acetyl-L-serine + CoA (R00586, EC 2.3.1.30). Catalysed by serine O-acetyltransferase: AKI40_0142.
Step 2: O-Acetyl-L-serine + Hydrogen sulfide => L-Cysteine. O-Acetyl-L-serine + Hydrogen sulfide <=> L-Cysteine + Acetate (R00897, EC 2.5.1.47). Catalysed by cysteine synthase: cysK (AKI40_1430), AKI40_3887.

Cysteine biosynthesis, homocysteine + serine => cysteine (module M00338, complete in this genome):
Step 1: L-Serine + L-Homocysteine => L-Cystathionine. L-Serine + L-Homocysteine <=> L-Cystathionine + H2O (R01290, EC 4.2.1.22). Catalysed by cystathionine beta-synthase: AKI40_0899.
Step 2: L-Cystathionine => L-Cysteine. L-Cystathionine + H2O <=> L-Cysteine + Ammonia + 2-Oxobutanoate (R01001, EC 4.4.1.1). Catalysed by cystathionine gamma-lyase: AKI40_0898.

Cysteine biosynthesis, methionine => cysteine (module M00609, partly present):
Step 1: L-Methionine => S-Adenosyl-L-methionine. Orthophosphate + Diphosphate + S-Adenosyl-L-methionine <=> ATP + L-Methionine + H2O (R00177, EC 2.5.1.6). Catalysed by S-adenosylmethionine synthetase: AKI40_0820.
Step 2: S-Adenosyl-L-methionine => S-Adenosyl-L-homocysteine. Reaction R10404. No gene is listed for this step.
Step 3: S-Adenosyl-L-homocysteine => S-Ribosyl-L-homocysteine. S-Adenosyl-L-homocysteine + H2O <=> S-Ribosyl-L-homocysteine + Adenine (R00194, EC 3.2.2.9). Catalysed by adenosylhomocysteine nucleosidase: AKI40_4130.
Step 4: S-Ribosyl-L-homocysteine => L-Homocysteine. S-Ribosyl-L-homocysteine <=> (S)-4,5-Dihydroxypentane-2,3-dione + L-Homocysteine (R01291, EC 4.4.1.21). Catalysed by S-ribosylhomocysteine lyase: luxS (AKI40_1089).
Step 5: L-Homocysteine => L-Cystathionine. Reaction R10305. No gene is listed for this step.
Step 6: L-Cystathionine => L-Cysteine. Reaction R01001 (AKI40_0898), as in step 2 of module M00338.

Isoleucine biosynthesis, pyruvate => 2-oxobutanoate (module M00535, partly present):
Step 1: Pyruvate => (R)-2-Methylmalate. Reaction R07399. No gene is listed for this step.
Step 2: (R)-2-Methylmalate => 2-Methylmaleate. (R)-2-Methylmalate <=> 2-Methylmaleate + H2O (R03896, EC 4.2.1.35). Catalysed by 3-isopropylmalate/(R)-2-methylmalate dehydratase large subunit: AKI40_4211; 3-isopropylmalate/(R)-2-methylmalate dehydratase small subunit: leuD (AKI40_4212).
Step 3: 2-Methylmaleate => D-erythro-3-Methylmalate. 2-Methylmaleate + H2O <=> D-erythro-3-Methylmalate (R03898, EC 4.2.1.35). Catalysed by 3-isopropylmalate/(R)-2-methylmalate dehydratase large subunit: AKI40_4211; 3-isopropylmalate/(R)-2-methylmalate dehydratase small subunit: leuD.
Step 4: D-erythro-3-Methylmalate => 2-Oxobutanoate. 2-Oxobutanoate + CO2 + NADH + H+ <=> D-erythro-3-Methylmalate + NAD+ (R00994, EC 1.1.1.85). Catalysed by 3-isopropylmalate dehydrogenase: AKI40_4210.

Formaldehyde assimilation, ribulose monophosphate pathway (module M00345, partly present):
Step 1: D-Ribulose 5-phosphate + Formaldehyde <=> D-arabino-Hex-3-ulose 6-phosphate. Reaction R05338. No gene is listed for this step.
Step 2: D-arabino-Hex-3-ulose 6-phosphate <=> D-Fructose 6-phosphate. Reaction R05339. No gene is listed for this step.
Step 3: D-Fructose 6-phosphate <=> D-Fructose 1,6-bisphosphate. ATP + D-Fructose 6-phosphate <=> ADP + D-Fructose 1,6-bisphosphate (R00756, EC 2.7.1.11). Catalysed by 6-phosphofructokinase 1: pfkA (AKI40_4866); 6-phosphofructokinase 2: AKI40_2744.
Step 4: D-Fructose 1,6-bisphosphate <=> D-Glyceraldehyde 3-phosphate. D-Fructose 1,6-bisphosphate <=> Glycerone phosphate + D-Glyceraldehyde 3-phosphate (R01068, EC 4.1.2.13). Catalysed by fructose-bisphosphate aldolase, class II: fbaA (AKI40_0828), AKI40_4595; fructose-bisphosphate aldolase, class I: AKI40_1706.

Further reactions:
- N-Acetyl-L-citrulline => L-Citrulline. N-Acetyl-L-citrulline + H2O <=> Acetate + L-Citrulline (R09107, EC 3.5.1.16). Catalysed by acetylornithine deacetylase: AKI40_3667, argE.
- L-Threonine => 2-Oxobutanoate. L-Threonine <=> 2-Oxobutanoate + Ammonia (R00996, EC 4.3.1.19). Catalysed by threonine dehydratase: AKI40_4814.
- L-2-Aminoadipate => LysW-gamma-L-alpha-aminoadipate. L-2-Aminoadipate + alpha-Aminoadipate carrier protein LysW + ATP <=> LysW-gamma-L-alpha-aminoadipate + ADP + Orthophosphate (R09775, EC 6.3.2.43). Catalysed by [lysine-biosynthesis-protein LysW]---L-2-aminoadipate ligase: rimK (AKI40_3663).
- LysW-gamma-L-alpha-aminoadipyl 6-phosphate => LysW-gamma-L-alpha-aminoadipate 6-semialdehyde. LysW-gamma-L-alpha-aminoadipyl 6-phosphate + NADPH + H+ <=> LysW-gamma-L-alpha-aminoadipate 6-semialdehyde + NADP+ + Orthophosphate (R09777, EC 1.2.1.103). Catalysed by [amino group carrier protein]-6-phospho-L-2-aminoadipate/5-phospho-L-glutamate reductase: argC1 (AKI40_3666).
- O-Phospho-L-homoserine => L-Threonine. O-Phospho-L-homoserine + H2O <=> L-Threonine + Orthophosphate (R01466, EC 4.2.3.1). Catalysed by threonine synthase: AKI40_4263.
- LysW-L-glutamyl 5-phosphate => LysW-L-glutamate 5-semialdehyde. LysW-L-glutamyl 5-phosphate + NADPH + H+ <=> LysW-L-glutamate 5-semialdehyde + NADP+ + Orthophosphate (R10931, EC 1.2.1.106). Catalysed by [amino group carrier protein]-6-phospho-L-2-aminoadipate/5-phospho-L-glutamate reductase: argC1.
- Prephenate => L-Arogenate. Oxaloacetate + L-Arogenate <=> L-Aspartate + Prephenate (R01731, EC 2.6.1.57). Catalysed by aromatic-amino-acid transaminase: AKI40_4651.
- L-Arogenate => L-Phenylalanine. L-Arogenate <=> L-Phenylalanine + H2O + CO2 (R00691, EC 4.2.1.51). Catalysed by chorismate mutase / prephenate dehydratase: pheA.
- D-Ribose 5-phosphate => 5-Phospho-alpha-D-ribose 1-diphosphate. ATP + D-Ribose 5-phosphate <=> AMP + 5-Phospho-alpha-D-ribose 1-diphosphate (R01049, EC 2.7.6.1). Catalysed by ribose-phosphate pyrophosphokinase: AKI40_0437, AKI40_3389.
- L-Aspartate 4-semialdehyde => L-2,4-Diaminobutanoate. L-Glutamate + L-Aspartate 4-semialdehyde <=> 2-Oxoglutarate + L-2,4-Diaminobutanoate (R06977, EC 2.6.1.76). Catalysed by diaminobutyrate-2-oxoglutarate transaminase: AKI40_3067.
- 3-Methyl-2-oxobutanoic acid => alpha-Isopropylmalate. alpha-Isopropylmalate + CoA <=> Acetyl-CoA + 3-Methyl-2-oxobutanoic acid + H2O (R01213, EC 2.3.3.13). Catalysed by 2-isopropylmalate synthase: leua3 (AKI40_2087), AKI40_4209.
- alpha-Isopropylmalate => (2R,3S)-3-Isopropylmalate. (2R,3S)-3-Isopropylmalate <=> alpha-Isopropylmalate (R10170, EC 4.2.1.33). Catalysed by 3-isopropylmalate/(R)-2-methylmalate dehydratase large subunit: AKI40_4211; 3-isopropylmalate/(R)-2-methylmalate dehydratase small subunit: leuD.
- (2R,3S)-3-Isopropylmalate => 4-Methyl-2-oxopentanoate. (2R,3S)-3-Isopropylmalate + NAD+ <=> 4-Methyl-2-oxopentanoate + CO2 + NADH + H+ (R10052, EC 1.1.1.85). Catalysed by 3-isopropylmalate dehydrogenase: AKI40_4210.
- L-Aspartate <=> Oxaloacetate. L-Aspartate + 2-Oxoglutarate <=> Oxaloacetate + L-Glutamate (R00355, EC 2.6.1.1). Catalysed by aspartate aminotransferase: AKI40_2414.
- L-Aspartate => L-Asparagine. ATP + L-Aspartate + Ammonia <=> AMP + Diphosphate + L-Asparagine (R00483, EC 6.3.1.1). Catalysed by aspartate--ammonia ligase: AKI40_4939.
- L-Aspartate => L-Asparagine. ATP + L-Aspartate + L-Glutamine + H2O <=> AMP + Diphosphate + L-Asparagine + L-Glutamate (R00578, EC 6.3.5.4). Catalysed by asparagine synthase (glutamine-hydrolysing): AKI40_2144.
- L-Glutamate => L-Glutamine. ATP + L-Glutamate + Ammonia <=> ADP + Orthophosphate + L-Glutamine (R00253, EC 6.3.1.2). Catalysed by glutamine synthetase: glnA (AKI40_4912).
- L-Glutamine => L-Glutamate. 2 L-Glutamate + NADP+ <=> L-Glutamine + 2-Oxoglutarate + NADPH + H+ (R00114, EC 1.4.1.13). Catalysed by glutamate synthase (NADPH) large chain: gltB (AKI40_0563); glutamate synthase (NADPH) small chain: AKI40_0561.
- L-Threonine <=> Glycine. L-Threonine <=> Glycine + Acetaldehyde (R00751, EC 4.1.2.48). Catalysed by threonine aldolase: AKI40_2360.
- Glycine <=> L-Serine. 5,10-Methylenetetrahydrofolate + Glycine + H2O <=> Tetrahydrofolate + L-Serine (R00945, EC 2.1.2.1). Catalysed by glycine hydroxymethyltransferase: glyA (AKI40_1317).
- L-Serine => Pyruvate. L-Serine <=> Pyruvate + Ammonia (R00220, EC 4.3.1.17, 4.3.1.19). Catalysed by L-serine dehydratase: AKI40_3527, sdaB (AKI40_4067); threonine dehydratase: AKI40_4814.
- 2-Oxoglutarate <=> L-Glutamate. L-Alanine + 2-Oxoglutarate <=> Pyruvate + L-Glutamate (R00258, EC 2.6.1.2). Catalysed by alanine-synthesizing transaminase: AKI40_1571.
- (S)-1-Pyrroline-5-carboxylate => L-Proline. L-Proline + NAD+ <=> (S)-1-Pyrroline-5-carboxylate + NADH + H+ (R01248, EC 1.5.1.2). Catalysed by pyrroline-5-carboxylate reductase: proC.
- O-Phospho-L-serine => L-Cysteine. O-Phospho-L-serine + Hydrogen sulfide <=> L-Cysteine + Orthophosphate (R07274, EC 2.5.1.47). Catalysed by cysteine synthase: cysK, AKI40_3887.
- O-Acetyl-L-serine => S-Sulfo-L-cysteine. O-Acetyl-L-serine + Thiosulfate <=> S-Sulfo-L-cysteine + Acetate (R03132, EC 2.5.1.144). Catalysed by S-sulfo-L-cysteine synthase (O-acetyl-L-serine-dependent): AKI40_1424.
- L-Histidinol => L-Histidine. L-Histidinol + 2 NAD+ + H2O <=> L-Histidine + 2 NADH + 2 H+ (R01158, EC 1.1.1.23). Catalysed by histidinol dehydrogenase: hisD.
- L-Leucine <=> 4-Methyl-2-oxopentanoate. L-Leucine + 2-Oxoglutarate <=> 4-Methyl-2-oxopentanoate + L-Glutamate (R01090, EC 2.6.1.42). Catalysed by branched-chain amino acid aminotransferase: ilvE.

Modules complete in this genome:
- Valine/isoleucine biosynthesis, pyruvate => valine / 2-oxobutanoate => isoleucine (M00019)
- Serine biosynthesis, glycerate-3P => serine (M00020)
- Cysteine biosynthesis, serine => cysteine (M00021)
- Shikimate pathway, phosphoenolpyruvate + erythrose-4P => chorismate (M00022)
- Tryptophan biosynthesis, chorismate => tryptophan (M00023)
- Phenylalanine biosynthesis, chorismate => phenylpyruvate => phenylalanine (M00024)
- Tyrosine biosynthesis, chorismate => HPP => tyrosine (M00025)
- Histidine biosynthesis, PRPP => histidine (M00026)
- Ornithine biosynthesis, glutamate => ornithine (M00028)
- Cysteine biosynthesis, homocysteine + serine => cysteine (M00338)
- Citrate cycle, first carbon oxidation, oxaloacetate => 2-oxoglutarate (M00010)
- Glycolysis, core module involving three-carbon compounds (M00002)
- PRPP biosynthesis, ribose-5P => PRPP (M00005)
- Pentose phosphate pathway, non-oxidative phase, fructose-6P => ribose-5P (M00007)
- Proline biosynthesis, glutamate => proline (M00015)
- Lysine biosynthesis, succinyl-DAP pathway, aspartate => lysine (M00016)
- Methionine biosynthesis, aspartate => homoserine => methionine (M00017)
- Threonine biosynthesis, aspartate => homoserine => threonine (M00018)
- Isoleucine biosynthesis, threonine => 2-oxobutanoate => isoleucine (M00570)
- Leucine biosynthesis, 2-oxoisovalerate => 2-oxoisocaproate (M00432)
- Arginine biosynthesis, ornithine => arginine (M00844)
